Path2Models BMID000000140212: Sulfur metabolism
Organism: Vibrio splendidus (strain LGP32)
15 reactions and 26 genes.
The model assigns no subsystems; reactions are grouped by the KEGG pathway of their KEGG reaction, so a group may be only a fragment of its pathway. Arrows are two-way because the pipeline did not curate directions.

1. O3-acetyl-L-serine:hydrogen-sulfide 2-amino-2-carboxyethyltransferase (MNXR30965_i), EC 2.5.1.47, 2.5.1.49, 2.5.1.65, 4.2.99.8
   acetate + L-cysteine zwitterion <=> O-acetyl-L-serine zwitterion + hydrogen sulfide  (intracellular)
   Genes: VS_2169 or VS_2289 or MetaCyc_GH64_2133_MONOMER or MetaCyc_GH64_2250_MONOMER
   KEGG R00897

2. acetyl-CoA:L-serine O-acetyltransferase (MNXR4808_i), EC 2.3.1.30
   CoA + O-acetyl-L-serine zwitterion <=> acetyl-CoA(4-) + L-serine  (intracellular)
   Genes: VS_0204 or MetaCyc_GH64_196_MONOMER
   KEGG R00586

3. O4-succinyl-L-homoserine:hydrogen sulfide S-(3-amino-3-carboxypropyl)transferase (MNXR32404_i), EC 2.5.1.-, 2.5.1.48, 4.2.99.9
   O-succinyl-L-homoserinate(1-) + hydrogen sulfide <=> homocysteine zwitterion + succinate(2-)  (intracellular)
   Genes: VS_2894 or MetaCyc_GH64_377_MONOMER
   KEGG R01288

4. Taurine, 2-oxoglutarate:O2 oxidoreductase (sulfite-forming) (MNXR4987_i), EC 1.14.11.17
   CO(2) + ammonioacetaldehyde + succinate(2-) + HSO(3)(-) <=> 2-oxoglutarate + taurine + dioxygen  (intracellular)
   Genes: VS_1726
   KEGG R05320

5. hydrogen-sulfide:NADP+ oxidoreductase (MNXR32737_i), EC 1.8.1.2, 1.8.2.2
   3 H2O + 3 NADP(+) + hydrogen sulfide <=> 3 H(+) + 3 NADPH + HSO(3)(-)  (intracellular)
   Genes: VS_0299 or VS_0300 or MetaCyc_GH64_288_MONOMER or MetaCyc_GH64_289_MONOMER
   KEGG R00858

6. adenosine 3',5'-bisphosphate,sulfite:oxidized-thioredoxin oxidoreductase (3'-phosphoadenosine-5'-phosphosulfate -forming) (MNXR4102_i), EC 1.8.4.8
   H(+) + thioredoxin disulfide + adenosine 3',5'-bisphosphate + HSO(3)(-) <=> thioredoxin + 3'-phosphoadenosine-5'-phosphosulfate  (intracellular)
   Genes: VS_0301 or MetaCyc_GH64_288_MONOMER or MetaCyc_GH64_289_MONOMER or MetaCyc_GH64_290_MONOMER
   KEGG R02021

7. ATP:adenylylsulfate 3'-phosphotransferase (MNXR513_i), EC 2.7.1.25
   H(+) + 3'-phosphoadenosine-5'-phosphosulfate + ADP <=> adenosine 5'-phosphosulfate + ATP  (intracellular)
   Genes: VS_2786 or VS_0146 or MetaCyc_GH64_2734_MONOMER
   KEGG R00509

8. ATP:sulfate adenylyltransferase (MNXR4764_i), EC 2.7.7.4
   H(+) + ATP + sulfate <=> diphosphate(3-) + adenosine 5'-phosphosulfate  (intracellular)
   Genes: VS_2788 or VS_2789 or MetaCyc_GH64_2736_MONOMER or MetaCyc_GH64_2737_MONOMER
   KEGG R00529

9. 3'-Phospho-5'-adenylyl sulfate 3'-phosphohydrolase (MNXR966_i), EC 3.1.3.7
   H2O + 3'-phosphoadenosine-5'-phosphosulfate <=> adenosine 5'-phosphosulfate + phosphate  (intracellular)
   Genes: VS_0146 or VS_2786
   KEGG R00508

10. ADP:sulfate adenylyltransferase (MNXR4859_i), EC 2.7.7.5
   H(+) + sulfate + ADP <=> adenosine 5'-phosphosulfate + phosphate  (intracellular)
   Genes: VS_2788 or VS_2789
   KEGG R00530

11. Adenylylsulfate sulfohydrolase (MNXR5457_i), EC 3.6.2.1
   H2O + adenosine 5'-phosphosulfate <=> 2 H(+) + AMP + sulfate  (intracellular)
   Genes: VS_2788 or VS_2789
   KEGG R00531

12. Hydrogen-sulfide:ferredoxin oxidoreductase (MNXR56739_i), EC 1.8.7.1
   8 H(+) + 3 reduced ferredoxin + HSO(3)(-) <=> 3 oxidized ferredoxin + 3 H2O + hydrogen sulfide  (intracellular)
   Genes: VS_0299 or VS_0300 or MetaCyc_GH64_288_MONOMER or MetaCyc_GH64_289_MONOMER
   KEGG R00859

13. hydrogen-sulfide:acceptor oxidoreductase (MNXR56720_i), EC 1.8.99.1
   3 H2O + hydrogen sulfide + an oxidized electron acceptor <=> 6 H(+) + AH2 + HSO(3)(-)  (intracellular)
   Genes: VS_0299 or VS_0300 or MetaCyc_GH64_288_MONOMER or MetaCyc_GH64_289_MONOMER
   KEGG R00861

14. thiosulfate:cyanide sulfurtranserase (MNXR1326_i), EC 2.8.1.1
   H(+) + hydrogen cyanide + trioxidosulfanidosulfate(1-) <=> H(+) + isothiocyanic acid + HSO(3)(-)  (intracellular)
   Genes: MetaCyc_GH64_3566_MONOMER or MetaCyc_GH64_2954_MONOMER or MetaCyc_GH64_2955_MONOMER
   KEGG R01931

15. Succinyl-CoA:L-homoserine O-succinyltransferase (MNXR3051_i), EC 2.3.1.46
   CoA + O-succinyl-L-homoserinate(1-) <=> L-homoserine zwitterion + succinyl-CoA(5-)  (intracellular)
   Genes: VS_1677
   KEGG R01777

Genes: VS_2788, VS_2789, MetaCyc_GH64_2736_MONOMER, MetaCyc_GH64_2737_MONOMER, VS_2786, VS_0146, MetaCyc_GH64_2734_MONOMER, VS_2894, MetaCyc_GH64_377_MONOMER, VS_2169, VS_2289, MetaCyc_GH64_2133_MONOMER, MetaCyc_GH64_2250_MONOMER, VS_0204, MetaCyc_GH64_196_MONOMER, VS_1677, VS_1726, VS_0301, MetaCyc_GH64_288_MONOMER, MetaCyc_GH64_289_MONOMER, MetaCyc_GH64_290_MONOMER, VS_0299, VS_0300, MetaCyc_GH64_3566_MONOMER, MetaCyc_GH64_2954_MONOMER, MetaCyc_GH64_2955_MONOMER